A KEGG organism pathway
Organism: Paraburkholderia sp. DD10 (Prokaryotes > Bacteria > Betaproteobacteria > Paraburkholderia)
The steps and any description are KEGG's general ones. This genome's genes are matched to them by orthology.
Only part of this genome's gene assignments is listed here.

Reaction sequence 1 (genes listed for only part of it)
Step 1: Glycerone phosphate <=> D-Glyceraldehyde 3-phosphate. D-Glyceraldehyde 3-phosphate <=> Glycerone phosphate (R01015, EC 5.3.1.1). Catalysed by triosephosphate isomerase (TIM): tpiA (ACOCG7_17270).
Step 2: D-Glyceraldehyde 3-phosphate <=> 3-Phospho-D-glyceroyl phosphate. D-Glyceraldehyde 3-phosphate + Orthophosphate + NAD+ <=> 3-Phospho-D-glyceroyl phosphate + NADH + H+ (R01061, EC 1.2.1.12). Catalysed by glyceraldehyde 3-phosphate dehydrogenase (phosphorylating): gap (ACOCG7_28060).
Step 3: 3-Phospho-D-glyceroyl phosphate <=> 3-Phospho-D-glycerate. Reaction R01512.
Step 4: 3-Phospho-D-glycerate <=> 2-Phospho-D-glycerate. 2-Phospho-D-glycerate <=> 3-Phospho-D-glycerate (R01518, EC 5.4.2.11). Catalysed by 2,3-bisphosphoglycerate-dependent phosphoglycerate mutase: gpmA (ACOCG7_32215).
Step 5: 2-Phospho-D-glycerate <=> Phosphoenolpyruvate. Reaction R00658.
Step 6: Phosphoenolpyruvate => Pyruvate. ATP + Pyruvate <=> ADP + Phosphoenolpyruvate (R00200, EC 2.7.1.40). Catalysed by pyruvate kinase: pyk (ACOCG7_27505).

Reaction sequence 2 (genes listed for only part of it)
Step 1: beta-D-Glucose 6-phosphate => D-Glucono-1,5-lactone 6-phosphate. beta-D-Glucose 6-phosphate + NADP+ <=> D-Glucono-1,5-lactone 6-phosphate + NADPH + H+ (R02736, EC 1.1.1.363, 1.1.1.49). Catalysed by glucose-6-phosphate 1-dehydrogenase: zwf (ACOCG7_01025), zwf (ACOCG7_05005), zwf (ACOCG7_16215). Alternatively: beta-D-Glucose 6-phosphate + NAD+ <=> D-Glucono-1,5-lactone 6-phosphate + NADH + H+ (R10907, EC 1.1.1.363). Catalysed by glucose-6-phosphate 1-dehydrogenase: zwf.
Step 2: D-Glucono-1,5-lactone 6-phosphate => 6-Phospho-D-gluconate. Reaction R02035.
Step 3: 6-Phospho-D-gluconate => D-Ribulose 5-phosphate. 6-Phospho-D-gluconate + NADP+ <=> D-Ribulose 5-phosphate + CO2 + NADPH + H+ (R01528, EC 1.1.1.44). Catalysed by 6-phosphogluconate dehydrogenase: gndA (ACOCG7_11920). Alternatively: 6-Phospho-D-gluconate + NAD+ <=> D-Ribulose 5-phosphate + CO2 + NADH + H+ (R10221, EC 1.1.1.343). Catalysed by 6-phosphogluconate dehydrogenase: gndA.

Reaction sequence 3 (genes listed for only part of it)
Step 1: beta-D-Glucose 6-phosphate => D-Glucono-1,5-lactone 6-phosphate. Reaction R02736 (zwf), as in step 1 of reaction sequence 2.
Step 2: D-Glucono-1,5-lactone 6-phosphate => 6-Phospho-D-gluconate. Reaction R02035.
Step 3: 6-Phospho-D-gluconate => 2-Dehydro-3-deoxy-6-phospho-D-gluconate. 6-Phospho-D-gluconate <=> 2-Dehydro-3-deoxy-6-phospho-D-gluconate + H2O (R02036, EC 4.2.1.12). Catalysed by phosphogluconate dehydratase: edd (ACOCG7_27980).
Step 4: 2-Dehydro-3-deoxy-6-phospho-D-gluconate <=> D-Glyceraldehyde 3-phosphate + Pyruvate (R05605, EC 4.1.2.14). Catalysed by 2-dehydro-3-deoxyphosphogluconate aldolase / (4S)-4-hydroxy-2-oxoglutarate aldolase: eda (ACOCG7_27975).

Reaction sequence 4 (genes listed for only part of it)
Step 1: Glycine + Lipoylprotein => [Protein]-S8-aminomethyldihydrolipoyllysine + CO2. Reaction R03425.
Step 2: [Protein]-S8-aminomethyldihydrolipoyllysine + Tetrahydrofolate <=> Dihydrolipoylprotein + 5,10-Methylenetetrahydrofolate + Ammonia (R04125, EC 2.1.2.10). Catalysed by glycine cleavage system T protein (aminomethyltransferase): gcvT (ACOCG7_30235).
Step 3: Dihydrolipoylprotein => Lipoylprotein. Dihydrolipoylprotein + NAD+ <=> Lipoylprotein + NADH + H+ (R03815, EC 1.8.1.4). Catalysed by dihydrolipoyl dehydrogenase: lpdA (ACOCG7_18225), lpdA (ACOCG7_23520).
Step 4: From the substrate of step 2: Glycine + Tetrahydrofolate => Ammonia + 5,10-Methylenetetrahydrofolate. Glycine + Tetrahydrofolate + NAD+ <=> 5,10-Methylenetetrahydrofolate + Ammonia + CO2 + NADH + H+ (R01221, EC 1.4.1.27). Catalysed by dihydrolipoyl dehydrogenase: lpdA; glycine cleavage system T protein (aminomethyltransferase): gcvT.

Reaction sequence 5 (genes listed for only part of it)
Step 1: 3-Phospho-D-glycerate => 3-Phosphonooxypyruvate. Reaction R01513.
Step 2: 3-Phosphonooxypyruvate => O-Phospho-L-serine. O-Phospho-L-serine + 2-Oxoglutarate <=> 3-Phosphonooxypyruvate + L-Glutamate (R04173, EC 2.6.1.52). Catalysed by phosphoserine aminotransferase: serC (ACOCG7_26205).
Step 3: O-Phospho-L-serine => L-Serine. O-Phospho-L-serine + H2O <=> L-Serine + Orthophosphate (R00582, EC 3.1.3.3). Catalysed by phosphoserine phosphatase: serB (ACOCG7_19725).

Further reactions
- Acetyl-CoA => Malonyl-CoA. ATP + Acetyl-CoA + HCO3- <=> ADP + Orthophosphate + Malonyl-CoA (R00742, EC 6.4.1.2). Catalysed by acetyl-CoA carboxylase, biotin carboxylase subunit: accC (ACOCG7_28225); acetyl-CoA carboxylase carboxyl transferase subunit beta: accD (ACOCG7_14790).
- Fumarate <=> (S)-Malate. (S)-Malate <=> Fumarate + H2O (R01082, EC 4.2.1.2). Catalysed by fumarate hydratase, class II: fumC (ACOCG7_25940).
- Phosphoenolpyruvate => Oxaloacetate. Orthophosphate + Oxaloacetate <=> H2O + Phosphoenolpyruvate + CO2 (R00345, EC 4.1.1.31). Catalysed by phosphoenolpyruvate carboxylase: ppc (ACOCG7_16390).
- Succinate <=> Succinyl-CoA. ATP + Succinate + CoA <=> ADP + Orthophosphate + Succinyl-CoA (R00405, EC 6.2.1.5). Catalysed by succinyl-CoA synthetase alpha subunit: sucD (ACOCG7_27580); succinyl-CoA synthetase beta subunit: sucC (ACOCG7_27585).
- D-Ribose 5-phosphate <=> D-Ribulose 5-phosphate (R01056, EC 5.3.1.6). Catalysed by ribose 5-phosphate isomerase A: rpiA (ACOCG7_19085).
- Formylmethanofuran => 5-Formyl-5,6,7,8-tetrahydromethanopterin. Formylmethanofuran + 5,6,7,8-Tetrahydromethanopterin <=> Methanofuran + 5-Formyl-5,6,7,8-tetrahydromethanopterin (R03390, EC 2.3.1.101). Catalysed by formylmethanofuran--tetrahydromethanopterin N-formyltransferase: fhcD (ACOCG7_11060).
- 5-Formyl-5,6,7,8-tetrahydromethanopterin <=> 5,10-Methenyltetrahydromethanopterin. 5,10-Methenyltetrahydromethanopterin + H2O <=> 5-Formyl-5,6,7,8-tetrahydromethanopterin + H+ (R03464, EC 3.5.4.27). Catalysed by methenyltetrahydromethanopterin cyclohydrolase: mch (ACOCG7_10930).
- 10-Formyltetrahydrofolate => 5,10-Methenyltetrahydrofolate. 5,10-Methenyltetrahydrofolate + H2O <=> 10-Formyltetrahydrofolate + H+ (R01655, EC 3.5.4.9). Catalysed by methylenetetrahydrofolate dehydrogenase (NADP+) / methenyltetrahydrofolate cyclohydrolase: folD (ACOCG7_18200).
- 5,10-Methenyltetrahydrofolate => 5,10-Methylenetetrahydrofolate. 5,10-Methylenetetrahydrofolate + NADP+ <=> 5,10-Methenyltetrahydrofolate + NADPH (R01220, EC 1.5.1.5). Catalysed by methylenetetrahydrofolate dehydrogenase (NADP+) / methenyltetrahydrofolate cyclohydrolase: folD.
- Oxaloacetate + Acetyl-CoA <=> Citrate. Citrate + CoA <=> Acetyl-CoA + H2O + Oxaloacetate (R00351, EC 2.3.3.5). Catalysed by 2-methylcitrate synthase: prpC (ACOCG7_12335), prpC (ACOCG7_14910).
- L-Serine => O-Acetyl-L-serine. L-Serine + Acetyl-CoA <=> O-Acetyl-L-serine + CoA (R00586, EC 2.3.1.30). Catalysed by serine O-acetyltransferase: epsC (ACOCG7_02500), cysE (ACOCG7_18605), epsC (ACOCG7_22595).
- 2-Methylcitrate => 2-Methyl-trans-aconitate. 2-Methylcitrate <=> 2-Methyl-trans-aconitate + H2O (R11263, EC 4.2.1.117). Catalysed by 2-methylcitrate dehydratase (2-methyl-trans-aconitate forming): acnD (ACOCG7_12330).
- 2-Methyl-trans-aconitate <=> (Z)-But-2-ene-1,2,3-tricarboxylate (R11264, EC 5.3.3.-). Catalysed by 2-methylaconitate isomerase: prpF (ACOCG7_12325).
- Isocitrate => Glyoxylate. Isocitrate <=> Succinate + Glyoxylate (R00479, EC 4.1.3.1). Catalysed by isocitrate/methylisocitrate lyase: aceA (ACOCG7_23130).
- Pyruvate => Acetyl-CoA. Pyruvate + CoA + NAD+ <=> Acetyl-CoA + CO2 + NADH + H+ (R00209, EC 1.2.1.104). Catalysed by pyruvate dehydrogenase E1 component: aceE (ACOCG7_18215), mdeB (ACOCG7_30675); dihydrolipoyl dehydrogenase: lpdA.
- 2-Oxoglutarate => Succinyl-CoA. 2-Oxoglutarate + CoA + NAD+ <=> Succinyl-CoA + CO2 + NADH + H+ (R08549, EC 1.2.1.105). Catalysed by dihydrolipoyl dehydrogenase: lpdA; 2-oxoglutarate dehydrogenase E2 component (dihydrolipoamide succinyltransferase): odhB (ACOCG7_23525).
- Formaldehyde => Formate. Formaldehyde + NAD+ + H2O <=> Formate + NADH + H+ (R00604, EC 1.2.1.46). Catalysed by glutathione-independent formaldehyde dehydrogenase: fdhA (ACOCG7_06435).

Name of this pathway: Carbon metabolism - Paraburkholderia sp. DD10
KEGG pathway padd01200
Class: Pathway map

Modules complete in this genome
- Citrate cycle, first carbon oxidation, oxaloacetate => 2-oxoglutarate (M00010)
- Citrate cycle, second carbon oxidation, 2-oxoglutarate => oxaloacetate (M00011)
- Glyoxylate cycle (M00012)
- Pentose phosphate pathway, non-oxidative phase, fructose-6P => ribose-5P (M00007)
- Methylcitrate cycle (M00982)
